One subsystem of AGORA2 Staphylococcus aureus subsp aureus CIG1057, a genome-scale metabolic model of Staphylococcus aureus subsp aureus CIG1057, version 2.01: 3 reactions and 5 genes.

- Nicotinamide adenine dinucleotide + Prephenate => 3-(4-hydroxyphenyl)pyruvate + Carbon dioxide + Nicotinamide adenine dinucleotide - reduced in the cytosol. prephenate dehydrogenase (EC 1.3.1.12), encoded by 931432.3.2102_15.peg.
- 2-Oxoglutarate + L-tyrosine <=> 3-(4-hydroxyphenyl)pyruvate + L-glutamate in the cytosol. Tyrosine Transaminase (EC 2.6.1.1, 2.6.1.5, 2.6.1.57, 2.6.1.9), encoded by 931432.3.1225_17.peg or 931432.3.1679_21.peg or 931432.3.641_21.peg.
- Nicotinamide adenine dinucleotide phosphate + Prephenate => 3-(4-hydroxyphenyl)pyruvate + Carbon dioxide + Nicotinamide adenine dinucleotide phosphate - reduced in the cytosol. PrephenateNADP+ oxidoreductase(decarboxylating) (EC 1.3.1.13), encoded by SACIG1057_RS15025.

Genes: 931432.3.2102_15.peg, SACIG1057_RS15025, 931432.3.1225_17.peg, 931432.3.1679_21.peg, 931432.3.641_21.peg

Subsystem: Tyrosine metabolism